One subsystem of Lactobacillus homohiochii strain DSM 20571 (Tjmoutinho/Lactobacillus), a genome-scale metabolic model of Fructilactobacillus fructivorans: 6 reactions and 2 genes.
The model file names no subsystems; reactions are grouped by the subsystem or pathway that their identifiers have in BiGG, VMH, KEGG or MetaCyc, so a group may be only a fragment of its pathway.

1. GTP 8,9-hydrolase, EC 3.5.4.16
   H2O + GTP → Formamidopyrimidine nucleoside triphosphate  (cytosol)
   Genes: 33961_._3_._peg_._1236

2. formamidopyrimidine nucleoside triphosphate amidohydrolase, EC 3.5.4.16
   H2O + Formamidopyrimidine nucleoside triphosphate ⇌ Formate + H+ + 2,5-Diaminopyrimidine nucleoside triphosphate  (cytosol)
   Genes: 33961_._3_._peg_._1236

3. 2,5-Diaminopyrimidine nucleoside triphosphate mutase, EC 3.5.4.16
   2,5-Diaminopyrimidine nucleoside triphosphate ⇌ 2,5-Diamino-6-(5'-triphosphoryl-3',4'-trihydroxy-2'-oxopentyl)- amino-4-oxopyrimidine  (cytosol)
   Genes: 33961_._3_._peg_._1236

4. 2-Amino-4-hydroxy-6-(erythro-1,2,3-trihydroxypropyl) dihydropteridine triphosphate hydrolase, EC 3.5.4.16
   2,5-Diamino-6-(5'-triphosphoryl-3',4'-trihydroxy-2'-oxopentyl)- amino-4-oxopyrimidine → H2O + 7,8-Dihydroneopterin 3'-triphosphate  (cytosol)
   Genes: 33961_._3_._peg_._1236

5. 7,8-dihydropteroate:L-glutamate ligase (ADP-forming), EC 6.3.2.12, 6.3.2.17
   ATP + L-Glutamate + Dihydropteroate → ADP + Phosphate + H+ + Dihydrofolate  (cytosol)
   Genes: 33961_._3_._peg_._1352 and 33961_._3_._peg_._1352

6. Tetrahydrofolate:L-glutamate gamma-ligase (ADP-forming), EC 6.3.2.17
   ATP + L-Glutamate + Tetrahydrofolate → ADP + Phosphate + H+ + THF-L-glutamate  (cytosol)
   Genes: 33961_._3_._peg_._1352 and 33961_._3_._peg_._1352

Genes: 33961_._3_._peg_._1236, 33961_._3_._peg_._1352

Subsystem: Folate biosynthesis